Reactions with no subsystem in an organism or community that the file does not name (part 5 of 5)
Subsystem of Taibaiella (asaldivar93/cobra), a genome-scale metabolic model of an organism or community that the file does not name. It holds 1140 reactions and 2641 genes.

886. _SAMDECARB_RXN
   (S)-S-adenosyl-L-methionine + H+ → CO2 + S-Adenosylmethioninamine  (cytosol)
   Genes: G-8991 or HS04667 or YOL052C or EG10962

887. _SPERMIDINESYN_RXN
   Putrescine + S-Adenosylmethioninamine ⇌ H+ + Spermidine + 5-Methylthioadenosine  (cytosol)
   Genes: G-275 or HS04027 or YPR069C or EG10963

888. _RXN0_5217
   1,5-Diaminopentane + S-Adenosylmethioninamine ⇌ H+ + N-3-aminopropyl-1,5-diaminopentane + 5-Methylthioadenosine  (cytosol)
   Genes: EG10963

889. _RXN_15004
   LysW-L-ornithine + H2O → Ornithine + LysW-C-Terminal-L-Glutamate  (cytosol)
   Genes: G-17816

890. _ORNITHINE_RACEMASE_RXN
   Ornithine ⇌ Orn D  (cytosol)
   Genes: G-11574 or G-58279

891. _ORNMUTST_RXN
   Orn D ⇌ (2R,4S)-2,4-diaminopentanoate  (cytosol)
   Genes: G-9592 or G-9593

892. _24_DIAMINOPENTANOATE_DEHYDROGENASE_RXN
   (2R,4S)-2,4-diaminopentanoate + H2O + NAD+ ⇌ (2R)-2-amino-4-oxopentanoate + Ammonia + NADH + H+  (cytosol)
   Genes: G-11571

893. _AKPTHIOL_RXN
   CoA + (2R)-2-amino-4-oxopentanoate → Acetyl-CoA + D-Alanine  (cytosol)
   Genes: G-11572 or G-11573

894. _DALADALALIG_RXN
   ATP + 2 D-Alanine ⇌ ADP + D-Alanyl-D-alanine + H+ + Phosphate  (cytosol)
   Genes: G185E-7236 or G-11847 or EG10214 or EG10213

895. _RXN0_5227
   CPD0-1082 + H2O ⇌ (2S,6R)-2-azaniumyl-6-{[(4R)-4-{[(2S)-2-azaniumylpropanoyl]amino}-4-carboxylatobutanoyl]amino}heptanedioate + D-Alanine  (cytosol)
   Genes: G-55110 or G7147 or G6621

896. _RXN_18014
   ATP + D-Alanine + D-alanine-carrier-protein ⇌ D-Ala-DltC + AMP + Diphosphate  (cytosol)
   Genes: G-44720 or G-44690 or BSU38500 or G-44671 or G-63040

897. _ORNDECARBOX_RXN
   H+ + Ornithine → CO2 + Putrescine  (cytosol)
   Genes: G-19 or HS03935 or G-11436 or G-11437 or G-11438 or YKL184W or EG10964 or EG10961

898. _DIAMINOPIMEPIM_RXN
   LL-2,6-Diaminoheptanedioate → Meso-2,6-Diaminoheptanedioate  (cytosol)
   Genes: G-4881 or G-5086 or EG10209

899. _DIAMINOPIMDECARB_RXN
   Meso-2,6-Diaminoheptanedioate + H+ → L-Lysine + CO2  (cytosol)
   Genes: G-5081 or AT3G14390 or AT5G11880 or EG10549

900. _LYSINE__TRNA_LIGASE_RXN
   L-Lysine + TRNA(Lys) + ATP ⇌ L-Lysine-tRNA (Lys) + Diphosphate + AMP  (cytosol)
   Genes: EG10553 or EG10552

901. _LYSDECARBOX_RXN
   L-Lysine + H+ → 1,5-Diaminopentane + CO2  (cytosol)
   Genes: G-9554 or SCO2782 or G-11637 or G-11647 or G6094 or EG10131

902. _DIAMINOPIMELATE_DEHYDROGENASE_RXN
   (2S)-2-amino-6-oxoheptanedioic acid + Ammonia + NADPH + H+ ⇌ Meso-2,6-Diaminoheptanedioate + NADP+ + H2O  (cytosol)
   Genes: G-5087 or G-5101

903. _RXN_13202
   Ammonia + 2 ATP + Bicarbonate → 2 ADP + Carbamoyl phosphate + 2 H+ + Phosphate  (cytosol)
   Genes: HS00415

904. _RXN0_5224
   Bicarbonate + H+ ⇌ CO2 + H2O  (cytosol)
   Genes: G-11111 or AT3G01500 or G-43870 or G-43871 or HS05785 or TX72_RS11470 or TX72_RS09430 or TX72_RS01030 or TX72_RS11455 or TX72_RS11460 or TX72_RS11590 or TX72_RS11465 or TX72_RS01040 or TX72_RS01035 or TX72_RS07640 or TX72_RS11390 or TX72_RS10380 or TX72_RS11185 or TX72_RS08620 or TX72_RS08625 or TX72_RS08615 or EG10176 or EG12319

905. _RXN_10622
   Cyclic de-hypoxanthine futalosine ⇌ 1,4-dihydroxy-6-naphthoate + entidad molecular  (cytosol)
   Genes: G-11333 or G-17742

906. _DTMPKI_RXN
   ATP + DTMP ⇌ ADP + DTDP  (cytosol)
   Genes: G185E-7521 or AT5G59440 or HS09745 or YJR057W or EG12302

907. _DTDPKIN_RXN
   DTDP + ATP ⇌ DTTP + ADP  (cytosol)
   Genes: HS04463 or HS00300 or G-12119 or AT4G09320 or YKL067W or EG10650 or EG10032

908. _THYKI_RXN
   Thymidine + ATP ⇌ H+ + DTMP + ADP  (cytosol)
   Genes: G-15530 or HS09420 or HS09657 or AT5G23070 or AT3G07800 or GJAJ-5254 or EG10994

909. _UDPREDUCT_RXN
   UDP + Reduced thioredoxin → DUDP + Oxidized thioredoxin + H2O  (cytosol)
   Genes: HS10398 or HS09541 or AT3G23580 or AT2G21790 or YER070W or YGR180C or YJL026W or EG10661 or EG10660

910. _ADPREDUCT_RXN
   ADP + Reduced thioredoxin → DADP + Oxidized thioredoxin + H2O  (cytosol)
   Genes: HS10398 or HS09541 or AT3G23580 or AT2G21790 or YER070W or YGR180C or YJL026W or EG10661 or EG10660

911. _RXN0_747
   ADP + Reduced-NrdH-Proteins ⇌ DADP + Oxidized-NrdH-Proteins + H2O  (cytosol)
   Genes: G-10550 or G-10551 or EG12381 or EG20257

912. _RXN0_748
   GDP + Reduced-NrdH-Proteins ⇌ DGDP + Oxidized-NrdH-Proteins + H2O  (cytosol)
   Genes: G-10550 or G-10551 or EG12381 or EG20257

913. _GDPREDUCT_RXN
   GDP + Reduced thioredoxin → DGDP + Oxidized thioredoxin + H2O  (cytosol)
   Genes: HS10398 or HS09541 or AT3G23580 or AT2G21790 or YER070W or YGR180C or YJL026W or EG10661 or EG10660

914. _SULFITE_REDUCT_RXN
   3 NADPH + 5 H+ + Sulfite ⇌ Hydrogen sulfide + 3 NADP+ + 3 H2O  (cytosol)
   Genes: YJR137C or YFR030W or EG10190 or EG10191

915. _41186_RXN
   H+ + L-2,4-Diaminobutanoate → 1,3-DIAMINOPROPANE + CO2  (cytosol)
   Genes: G-11912 or G-9 or G-12135 or G-58272

916. _SPONTPRO_RXN
   L-Glutamate 5-semialdehyde ⇌ H+ + H2O + (2S)-3,4-dihydro-2H-pyrrole-2-carboxylate  (cytosol)

917. _PYRROLINECARBREDUCT_RXN
   (2S)-3,4-dihydro-2H-pyrrole-2-carboxylate + NADH + 2 H+ → L-Proline + NAD+  (cytosol)
   Genes: G-319 or G-80522 or HS06848 or YER023W or EG10769

918. _RXN_7746
   H+ + (2S)-2-methyl-3-oxobutanedioic acid → 2-Oxobutanoate + CO2  (cytosol)

919. _44125_RXN
   L-Cysteate + H2O → Sulfite + Pyruvate + Ammonia + H+  (cytosol)
   Genes: G-12196 or G-12230

920. _R231_RXN
   H+ + 3spyr → 2-sulfoacetaldehyde + CO2  (cytosol)
   Genes: G-1626 or G-1625 or G-12226 or G-12227 or G-12233

921. _RXN1G_288
   C78-alpha-mycolate-pks13 + CPD1G-69 ⇌ 6-O-mycolyl-beta-D-mannopyranosyl-1-phosphoheptaprenol + PKS13  (cytosol)
   Genes: G185E-8098

922. _RXN1G_807
   6-O-mycolyl-beta-D-mannopyranosyl-1-phosphoheptaprenol + Alpha,alpha'-Trehalose 6-phosphate ⇌ 6'-O-mycolyltrehalose-6'phosphate + CPD1G-69  (cytosol)
   Genes: G185E-5399

923. _RXN1G_811
   6-O-trans-keto-mycolyl-beta-D-mannopyranosyl-1-phosphoheptaprenol + Alpha,alpha'-Trehalose 6-phosphate ⇌ 6-O-trans-keto-mycolyl-trehalose 6-phosphate + CPD1G-69  (cytosol)
   Genes: G185E-5399

924. _RXN1G_810
   6-O-cis-keto-mycolyl-beta-D-mannopyranosyl-1-phosphoheptaprenol + Alpha,alpha'-Trehalose 6-phosphate ⇌ 6-O-cis-keto-mycolyl-trehalose 6-phosphate + CPD1G-69  (cytosol)
   Genes: G185E-5399

925. _RXN1G_809
   6-O-trans-methoxy-mycolyl-beta-D-mannopyranosyl-1-phosphoheptaprenol + Alpha,alpha'-Trehalose 6-phosphate ⇌ 6-O-trans-methoxy-mycolyl-trehalose 6-phosphate + CPD1G-69  (cytosol)
   Genes: G185E-5399

926. _RXN1G_808
   6-O-cis-methoxy-mycolyl-beta-D-mannopyranosyl-1-phosphoheptaprenol + Alpha,alpha'-Trehalose 6-phosphate ⇌ 6-O-cis-methoxy-mycolyl-trehalose 6-phosphate + CPD1G-69  (cytosol)
   Genes: G185E-5399

927. _RXN1G_292
   C87-trans-keto-mycolate-pks13 + CPD1G-69 ⇌ 6-O-trans-keto-mycolyl-beta-D-mannopyranosyl-1-phosphoheptaprenol + PKS13  (cytosol)
   Genes: G185E-8098

928. _RXN1G_291
   C86-cis-keto-mycolate-pks13 + CPD1G-69 ⇌ 6-O-cis-keto-mycolyl-beta-D-mannopyranosyl-1-phosphoheptaprenol + PKS13  (cytosol)
   Genes: G185E-8098

929. _RXN1G_290
   C86-trans-methoxy-mycolate-pks13 + CPD1G-69 ⇌ 6-O-trans-methoxy-mycolyl-beta-D-mannopyranosyl-1-phosphoheptaprenol + PKS13  (cytosol)
   Genes: G185E-8098

930. _RXN1G_289
   C85-cis-methoxy-mycolate-pks13 + CPD1G-69 ⇌ 6-O-cis-methoxy-mycolyl-beta-D-mannopyranosyl-1-phosphoheptaprenol + PKS13  (cytosol)
   Genes: G185E-8098

931. _RXN1G_1436
   6-O-cis-methoxy-mycolyl-trehalose 6-phosphate + H2O → CPD1G-1345 + Phosphate  (cytosol)
   Genes: G185E-6208 or G185E-7677

932. _RXN1G_1634
   Mycobacterial-Arabinogalactans + CPD1G-1345 ⇌ arabinogalactan-cis-methoxy-mycolate + (Glc)2  (cytosol)
   Genes: G185E-8100 or G185E-6081 or G185E-4246

933. _RXN1G_1637
   Mycobacterial-Arabinogalactans + CPD1G-1354 ⇌ arabinogalactan-trans-keto-mycolate + (Glc)2  (cytosol)
   Genes: G185E-8100 or G185E-6081 or G185E-4246

934. _RXN1G_1636
   Mycobacterial-Arabinogalactans + CPD1G-1353 ⇌ arabinogalactan-cis-keto-mycolate + (Glc)2  (cytosol)
   Genes: G185E-8100 or G185E-6081 or G185E-4246

935. _RXN1G_1635
   Mycobacterial-Arabinogalactans + CPD1G-1346 ⇌ arabinogalactan-trans-methoxy-mycolate + (Glc)2  (cytosol)
   Genes: G185E-8100 or G185E-6081 or G185E-4246

936. _RXN1G_1633
   Mycobacterial-Arabinogalactans + CPD1G-1344 ⇌ CPD1G-1531 + (Glc)2  (cytosol)
   Genes: G185E-8100 or G185E-6081 or G185E-4246

937. _RXN1G_1152
   CPD1G-855 + (Glc)2 → 2 CPD1G-1354  (cytosol)
   Genes: G185E-8100 or G185E-6081 or G185E-4246

938. _RXN1G_1437
   6-O-trans-methoxy-mycolyl-trehalose 6-phosphate + H2O → CPD1G-1346 + Phosphate  (cytosol)
   Genes: G185E-6208 or G185E-7677

939. _RXN1G_1438
   6-O-cis-keto-mycolyl-trehalose 6-phosphate + H2O → CPD1G-1353 + Phosphate  (cytosol)
   Genes: G185E-6208 or G185E-7677

940. _RXN1G_1439
   6-O-trans-keto-mycolyl-trehalose 6-phosphate + H2O → CPD1G-1354 + Phosphate  (cytosol)
   Genes: G185E-6208 or G185E-7677

941. _RXN1G_1435
   6'-O-mycolyltrehalose-6'phosphate + H2O → CPD1G-1344 + Phosphate  (cytosol)
   Genes: G185E-6208 or G185E-7677

942. _RXN1G_874
   2 CPD1G-1344 → 6-O-[(11E)-3-hydroxy-2-tetradecyloctadec-11-enoyl]-alpha-D-glucopyranosyl 6-O-[(11E)-3-hydroxy-2-tetradecyloctadec-11-enoyl]-alpha-D-glucopyranoside + (Glc)2  (cytosol)
   Genes: G185E-8100 or G185E-6081 or G185E-4246

943. _RXN1G_3667
   a trans-delta20-39-oxo-40-methyl-C60:1-[acp] ⇌ a trans-keto-C61-meroacyl-[acp]  (cytosol)
   Genes: G185E-4635

944. _RXN0_6710
   5-phosphonato-alpha-D-ribose cyclic-1,2-phosphate + H2O → H+ + 1,5-di-O-phosphonato-alpha-D-ribofuranose  (cytosol)
   Genes: G-44622 or EG10725

945. _PHOSPHORIBOKINASE_RXN
   D-Ribose 5-phosphate + ATP ⇌ ADP + 1,5-di-O-phosphonato-alpha-D-ribofuranose + H+  (cytosol)

946. _12153_RXN
   4-Hydroxyphenylacetaldehyde + NAD+ + H2O → 2 H+ + NADH + 4 Hydroxyphenylacetic acid  (cytosol)
   Genes: G-17925

947. _RXN_8505
   4 Hydroxyphenylacetic acid + O2 + FADH2 → H+ + 3-4-Dihydroxyphenylacetate + H2O + FAD  (cytosol)
   Genes: G-2001

948. _1131115_RXN
   O2 + 3-4-Dihydroxyphenylacetate → H+ + trans,cis-5-Carboxymethyl-2-hydroxymuconate semialdehyde  (cytosol)
   Genes: G-2003 or G-9767

949. _CHMS_DEHYDROGENASE_RXN
   trans,cis-5-Carboxymethyl-2-hydroxymuconate semialdehyde + NAD+ + H2O → 2 H+ + 5-Carboxymethyl-2-hydroxymuconate + NADH  (cytosol)
   Genes: G-2004

950. _53310_RXN
   5-Carboxymethyl-2-hydroxymuconate ⇌ (2R,3E)-5-oxopent-3-ene-1,2,5-tricarboxylate  (cytosol)
   Genes: G-2005

951. _41168_RXN
   H+ + (2R,3E)-5-oxopent-3-ene-1,2,5-tricarboxylate → (3Z)-6-oxohept-3-enedioate + CO2  (cytosol)
   Genes: G-1961

952. _HYDROXYHEPTA_DIENEDIOATE_HYDROXY_RXN
   (3Z)-6-oxohept-3-enedioate + H2O ⇌ (4S)-4-hydroxy-2-oxoheptanedioate  (cytosol)
   Genes: G-2006

953. _RXN_10011
   CPD-10767 + H2O → CPD-10768 + Phosphate  (cytosol)

954. _RXN0_1402
   Alpha-D-Ribose 1-phosphate + ATP → ADP + 1,5-di-O-phosphonato-alpha-D-ribofuranose + H+  (cytosol)

955. _R321_RXN
   Precorrin 3 A + O2 + NADH + H+ ⇌ Precorrin 3B + H2O + NAD+  (cytosol)
   Genes: G-510 or G-11340

956. _5412_RXN
   H+ + Precorrin 8 ⇌ Hydrogenobyrinate  (cytosol)
   Genes: G-490

957. _RXN_9234
   2-[(2E,6E,10E,14E,18E,22E,26E,30E,34E)-3,7,11,15,19,23,27,31,35,39-decamethyltetraconta-2,6,10,14,18,22,26,30,34,38-decaen-1-yl]-6-methoxyphenol + O2 + NADPH + H+ → 2-[(2E,6E,10E,14E,18E,22E,26E,30E,34E)-3,7,11,15,19,23,27,31,35,39-decamethyltetraconta-2,6,10,14,18,22,26,30,34,38-decaen-1-yl]-6-methoxybenzene-1,4-diol + H2O + NADP+  (cytosol)
   Genes: G-55029

958. _RXN_9241
   2-methoxy-6-(all-trans-nonaprenyl)phenol + O2 + NADPH + H+ → 2-methoxy-6-[(2E,6E,10E,14E,18E,22E,26E,30E)-3,7,11,15,19,23,27,31,35-nonamethylhexatriaconta-2,6,10,14,18,22,26,30,34-nonaen-1-yl]benzene-1,4-diol + H2O + NADP+  (cytosol)
   Genes: G-55023

959. _RXN_9226
   2-[(2E,6E,10E,14E,18E,22E)-3,7,11,15,19,23,27-heptamethyloctacosa-2,6,10,14,18,22,26-heptaen-1-yl]-6-methoxyphenol + O2 + NADPH + H+ → 2-[(2E,6E,10E,14E,18E,22E)-3,7,11,15,19,23,27-heptamethyloctacosa-2,6,10,14,18,22,26-heptaen-1-yl]-6-methoxybenzene-1,4-diol + H2O + NADP+  (cytosol)

960. _13154_RXN
   Precorrin 6A + NADPH + H+ ⇌ Precorrin 6B + NADP+  (cytosol)
   Genes: G-488

961. _ARGININE__TRNA_LIGASE_RXN
   TRNA(Arg) + L-Arginine + ATP ⇌ L-Arginyl-tRNA(Arg) + Diphosphate + AMP  (cytosol)
   Genes: EG10071

962. _ARGDECARBOX_RXN
   H+ + L-Arginine → CO2 + Agmatine  (cytosol)
   Genes: G-273 or G-7 or G-11428 or G-11429 or G-11430 or G-11431 or G-11432 or G-14582 or G-15131 or HS06971 or EG11501 or EG10959

963. _AGMATINE_DEIMINASE_RXN
   H2O + Agmatine → Ammonia + N-Carbamoylputrescine  (cytosol)
   Genes: G-1821 or G-29 or G-15132

964. _N_CARBAMOYLPUTRESCINE_AMIDASE_RXN
   2 H+ + N-Carbamoylputrescine + H2O → Putrescine + CO2 + Ammonia  (cytosol)
   Genes: G-1261 or G-37 or G-15133

965. _AGMATIN_RXN
   H2O + Agmatine → Urea + Putrescine  (cytosol)
   Genes: G-274 or HS04051 or EG10960

966. _11139_RXN
   L-Malate + NAD+ → Pyruvate + CO2 + NADH  (cytosol)
   Genes: EG10948 or G-44091 or G-17799 or YKL029C

967. _MALIC_NADP_RXN
   L-Malate + NADP+ → Pyruvate + CO2 + NADPH  (cytosol)
   Genes: G7293 or me1

968. _MALATE__COA_LIGASE_RXN
   L-Malate + CoA + ATP ⇌ Phosphate + (3S)-3-Carboxy-3-hydroxypropanoyl-CoA + ADP  (cytosol)
   Genes: G-3284 or G-3285

969. _RXN1_42
   (3R)-3-Hydroxybutanoyl-CoA ⇌ CoA + PHB  (cytosol)
   Genes: G-9970 or G6751

970. _31175_RXN
   PHB + H2O → (R)-3-Hydroxybutanoate  (cytosol)
   Genes: G-12287

971. _3_HYDROXYBUTYRATE_DEHYDROGENASE_RXN
   (R)-3-Hydroxybutanoate + NAD+ → Acetoacetate + NADH + H+  (cytosol)
   Genes: HS08987 or HS08579

972. _ISOLEUCINE__TRNA_LIGASE_RXN
   TRNA(Ile) + L-Isoleucine + ATP ⇌ L-Isoleucyl-tRNA(Ile) + Diphosphate + AMP  (cytosol)
   Genes: EG10492

973. _HISTIDPHOS_RXN
   L-Histidinol phosphate + H2O → L-Histidinol + Phosphate  (cytosol)
   Genes: G-10904 or AT4G39120 or G18NG-10362 or EG10727 or EG10445

974. _HISTOLDEHYD_RXN
   L-Histidinol + NAD+ ⇌ H+ + (2S)-2-amino-3-(1H-imidazol-4-yl)propanal + NADH  (cytosol)
   Genes: EG10447

975. _HISTALDEHYD_RXN
   (2S)-2-amino-3-(1H-imidazol-4-yl)propanal + NAD+ + H2O → 2 H+ + L-Histidine + NADH  (cytosol)
   Genes: EG10447

976. _HISTIDINE_AMMONIA_LYASE_RXN
   L-Histidine ⇌ Ammonia + Urocanate  (cytosol)
   Genes: G-9038 or G-9037 or HS01466

977. _UROCANATE_HYDRATASE_RXN
   Urocanate + H2O → 3-(5-oxo-1,4-dihydroimidazol-4-yl)propanoic acid  (cytosol)
   Genes: G-303 or G-9042

978. _IMIDAZOLONEPROPIONASE_RXN
   3-(5-oxo-1,4-dihydroimidazol-4-yl)propanoic acid + H2O ⇌ N-Formimidoyl-L-glutamate  (cytosol)
   Genes: G-304 or G-9043

979. _FORMIMINOGLUTAMATE_DEIMINASE_RXN
   H2O + N-Formimidoyl-L-glutamate ⇌ Ammonia + N-Formyl-L-glutamate  (cytosol)
   Genes: G-9040

980. _N_FORMYLGLUTAMATE_DEFORMYLASE_RXN
   N-Formyl-L-glutamate + H2O → L-Glutamate + Formate  (cytosol)
   Genes: G-9041

981. _HISTIDINE__TRNA_LIGASE_RXN
   TRNA(His) + L-Histidine + ATP ⇌ L-Histidyl-tRNA(His) + Diphosphate + AMP  (cytosol)
   Genes: EG10453

982. _SUCCDIAMINOPIMDESUCC_RXN
   H2O + N-Succinyl-LL-2,6-diaminoheptanedioate → LL-2,6-Diaminoheptanedioate + Succinate  (cytosol)
   Genes: G-4921 or EG10208

983. _RXN_4821
   H+ + (2S)-2,3,4,5-tetrahydropyridine-2,6-dicarboxylate + H2O → (2S)-2-amino-6-oxoheptanedioic acid  (cytosol)

984. _12113_RXN
   3-Phospho-D-glyceroyl phosphate + NADPH + H+ → Glyceraldehyde 3-phosphate + Phosphate + NADP+  (cytosol)
   Genes: AT3G26650

985. _RXN0_6575
   H+ + 6-carboxy-5,6,7,8-tetrahydropterin → 7-deaza-7-carboxyguanine + Ammonia  (cytosol)
   Genes: BSU13740

986. _RXN_12093
   7-deaza-7-carboxyguanine + Ammonia + ATP ⇌ H+ + 7-cyano-7-carbaguanine + ADP + Phosphate + H2O  (cytosol)
   Genes: BSU13720 or G6245

987. _RXN0_4022
   7-cyano-7-carbaguanine + 2 NADPH + 3 H+ ⇌ 7-aminomethyl-7-deazaguanine + 2 NADP+  (cytosol)
   Genes: G7452

988. _AIRCARBOXY_RXN
   5-Aminoimidazole ribonucleotide + CO2 → 5-amino-1-(5-phospho-D-ribosyl)imidazole-4-carboxylate + 2 H+  (cytosol)
   Genes: YOR128C or HS05155

989. _ENOYL_COA_DELTA_ISOM_RXN
   cis-3-Enoyl-CoA ⇌ 2,3-trans-enoyl CoA  (cytosol)
   Genes: G-9338 or YLR284C or HS03615 or G1G01-2277 or G7212 or EG10279

990. _ENOYL_COA_HYDRAT_RXN
   2,3-trans-enoyl CoA + H2O → (S)-3-Hydroxyacyl-CoA  (cytosol)
   Genes: G-9338 or AT4G29010 or HS03720 or HS05132 or G1G01-2277 or G7212 or EG10279

991. _OHBUTYRYL_COA_EPIM_RXN
   (3R)-3-Hydroxyacyl-CoA ⇌ (S)-3-Hydroxyacyl-CoA  (cytosol)
   Genes: G-9338 or G1G01-2277 or G7212 or EG10279

992. _OHACYL_COA_DEHYDROG_RXN
   (S)-3-Hydroxyacyl-CoA + NAD+ → 3-Oxoacyl-CoA + NADH + H+  (cytosol)
   Genes: G-9338 or HS01071 or HS06563 or HS03720 or AT3G06860 or G1G01-2277 or G7212 or EG10279

993. _KETOACYLCOATHIOL_RXN
   3-Oxoacyl-CoA + CoA → 2,3,4-saturated fatty acyl CoA(4-) + Acetyl-CoA  (cytosol)
   Genes: G-2292 or AT2G33150 or HS00752 or HS09539 or HS03991 or HS06436 or YIL160C or G1G01-2278 or G7213 or EG10278 Closed in the default model.

994. _ACYLCOADEHYDROG_RXN
   2,3,4-saturated fatty acyl CoA(4-) + ETF-Oxidized + H+ → 2,3-trans-enoyl CoA + ETF-Reduced  (cytosol)
   Genes: G6105

995. _ACYLCOASYN_RXN
   2,3,4-saturated fatty acid(1-) + CoA + ATP ⇌ 2,3,4-saturated fatty acyl CoA(4-) + Diphosphate + AMP  (cytosol)
   Genes: AT3G05970 or AT5G27600 or HS07766 or HS06695 or HS05377 or HS02532 or HS00935 or HS01349 or HS15193 or HS04703 or YER015W or EG12357 or EG11530

996. _GALACTUROISOM_RXN
   D-Galacturonate ⇌ D-Tagaturonate  (cytosol)
   Genes: G-15952 or G81

997. _ALTRO_OXIDOREDUCT_RXN
   H+ + NADH + D-Tagaturonate ⇌ NAD+ + D-Altronate  (cytosol)
   Genes: EG11065

998. _ALTRODEHYDRAT_RXN
   D-Altronate → H2O + 2-Dehydro-3-deoxy-D-gluconate  (cytosol)
   Genes: EG12734

999. _DEOXYGLUCONOKIN_RXN
   2-Dehydro-3-deoxy-D-gluconate + ATP → H+ + 2-Dehydro-3-deoxy-D-gluconate 6-phosphate + ADP  (cytosol)
   Genes: G-3767 or G-12013 or G-15926 or G-15949 or G-44177 or EG12253

1000. _111127_RXN
   (4S)-4,6-Dihydroxy-2,5-dioxohexanoate + NADH + H+ ⇌ 2-Dehydro-3-deoxy-D-gluconate + NAD+  (cytosol)
   Genes: G-12012 or G-43934 or G-44176 or EG12361

1001. _GLUCONOLACT_RXN
   D Glucono 1 5 lactone + H2O → H+ + D-Gluconate  (cytosol)
   Genes: G-10110

1002. _GLUCONOKIN_RXN
   ATP + D-Gluconate → H+ + 6-Phospho-D-gluconate + ADP  (cytosol)
   Genes: HS14230 or EG12629 or EG12152

1003. _GLUCONATE_5_DEHYDROGENASE_RXN
   5-Dehydro-D-gluconate + NADH + H+ ⇌ D-Gluconate + NAD+  (cytosol)
   Genes: G7892

1004. _RXN_5822
   NADP+ + H2O → NAD+ + Phosphate  (cytosol)
   Genes: G-6361 or EG10727

1005. _NADPYROPHOSPHAT_RXN
   NAD+ + H2O → AMP + NMN + 2 H+  (cytosol)
   Genes: YGL067W or G-6321 or G-6341

1006. _RXN_5841
   NMN + H2O ⇌ N Ribosylnicotinamide + Phosphate  (cytosol)
   Genes: G-6321 or G-6361 or HS05981

1007. _RIBOSYLNICOTINAMIDE_KINASE_RXN
   N Ribosylnicotinamide + ATP → H+ + NMN + ADP  (cytosol)
   Genes: G-6302 or G3O-4113 or EG11335

1008. _NMNNUCLEOSID_RXN
   NMN + H2O → D-Ribose 5-phosphate + Nicotinamide + H+  (cytosol)

1009. _RIBOKIN_RXN
   ATP + D-Ribose ⇌ D-Ribose 5-phosphate + ADP + H+  (cytosol)
   Genes: AT1G17160 or EG10818

1010. _NICOTINAMID_RXN
   Nicotinamide + H2O → Ammonia + Nicotinate  (cytosol)
   Genes: YGL037C or G-11947 or EG11135

1011. _2771_RXN
   H+ + NMN + ATP ⇌ NAD+ + Diphosphate  (cytosol)
   Genes: G-6301 or G-6302 or G-9458 or YLR328W or YGR010W or HS10701 or HS08173 or HS08953 or EG11335

1012. _GDPKIN_RXN
   GDP + ATP ⇌ GTP + ADP  (cytosol)
   Genes: HS04463 or HS00300 or AT4G09320 or YKL067W or EG10650 or EG10032

1013. _GDPPYPHOSKIN_RXN
   ATP + GDP → AMP + Guanosine 3',5'-bis(diphosphate) + H+  (cytosol)
   Genes: EG10966 or EG10835

1014. _PPGPPSYN_RXN
   Guanosine 3',5'-bis(diphosphate) + H2O → Diphosphate + GDP  (cytosol)
   Genes: EG10966

1015. _GTPPYPHOSKIN_RXN
   ATP + GTP ⇌ Guanosine 3'-diphosphate 5'-triphosphate + AMP + H+  (cytosol)
   Genes: EG10835

1016. _RXN0_6427
   Guanosine 3'-diphosphate 5'-triphosphate + H2O → GTP + Diphosphate  (cytosol)
   Genes: EG10966

1017. _PPPGPPHYDRO_RXN
   H2O + Guanosine 3'-diphosphate 5'-triphosphate → H+ + Phosphate + Guanosine 3',5'-bis(diphosphate)  (cytosol)
   Genes: EG10413

1018. _RXN_2401
   Benzoyl-CoA + NADPH + H+ + O2 ⇌ 2,3-epoxy-2,3-dihydrobenzoyl-CoA + NADP+ + H2O  (cytosol)
   Genes: G-2242 or G-2241

1019. _RXN_11054
   2,3-epoxy-2,3-dihydrobenzoyl-CoA + 2 H2O → 3'-phosphoadenosine 5'-{3-[(3R)-3-hydroxy-2,2-dimethyl-4-oxo-4-({3-[(2-{[(3Z)-6-oxohex-3-enoyl]sulfanyl}ethyl)amino]-3-oxopropyl}amino)butyl] dihydrogen diphosphate} + Formate + H+  (cytosol)
   Genes: G-11804

1020. _RXN_11053
   3'-phosphoadenosine 5'-{3-[(3R)-3-hydroxy-2,2-dimethyl-4-oxo-4-({3-[(2-{[(3Z)-6-oxohex-3-enoyl]sulfanyl}ethyl)amino]-3-oxopropyl}amino)butyl] dihydrogen diphosphate} + NADP+ + H2O → 3'-phosphoadenosine 5'-{3-[(3R)-4-({3-[(2-{[(3Z)-5-carboxypent-3-enoyl]sulfanyl}ethyl)amino]-3-oxopropyl}amino)-3-hydroxy-2,2-dimethyl-4-oxobutyl] dihydrogen diphosphate} + NADPH + 2 H+  (cytosol)
   Genes: G-11807

1021. _RXN_9555
   Cis-octadec-11-enoyl-[acyl-carrier protein] (n-C18:1) + H2O ⇌ (11Z)-octadec-11-enoate + Acyl carrier protein + H+  (periplasm)
   Genes: EG11542

1022. _GTP_CYCLOHYDRO_I_RXN
   GTP + H2O → H+ + Formate + (2R,3S)-3-(2-amino-4-oxo-3,4,7,8-tetrahydropteridin-6-yl)-2,3-dihydroxypropyl tetrahydrogen triphosphate  (cytosol)
   Genes: G-6781 or AT3G07270 or HS05586 or BSU22780 or G-17940 or EG11375

1023. _H2NEOPTERINP3PYROPHOSPHOHYDRO_RXN
   (2R,3S)-3-(2-amino-4-oxo-3,4,7,8-tetrahydropteridin-6-yl)-2,3-dihydroxypropyl tetrahydrogen triphosphate + H2O → H+ + Dihydroneopterin monophosphate + Diphosphate  (cytosol)
   Genes: G-10191 or AT1G68760 or EG11138

1024. _DIHYDRONEOPTERIN_MONO_P_DEPHOS_RXN
   Dihydroneopterin monophosphate + H2O → Dihydroneopterin + Phosphate  (cytosol)

1025. _H2NEOPTERINALDOL_RXN
   Dihydroneopterin → Glycolaldehyde + 6-hydroxymethyl dihydropterin  (cytosol)
   Genes: G-6762 or AT3G11750 or G-15928 or G-34501 or EG11673

1026. _H2PTERIDINEPYROPHOSPHOKIN_RXN
   6-hydroxymethyl dihydropterin + ATP ⇌ H+ + 6-hydroxymethyl-dihydropterin pyrophosphate + AMP  (cytosol)
   Genes: G-6819 or G-15929 or G-34502 or EG11374

1027. _ALDOSE1EPIM_RXN
   Beta D-Galactose ⇌ D-Galactose  (cytosol)
   Genes: G-4582 or G-4661 or HS07125 or EG11698

1028. _GALACTOKIN_RXN
   D-Galactose + ATP → H+ + Alpha-D-Galactose 1-phosphate + ADP  (cytosol)
   Genes: G-182 or AT3G06580 or G-12066 or HS03112 or EG10363

1029. _RXN_16475
   5 Dehydro 4 deoxy D glucuronate → (3R,4S)-2,3,4-trihydroxy-3,4-dihydro-2H-pyran-6-carboxylic acid  (cytosol)

1030. _53117_RXN
   5 Dehydro 4 deoxy D glucuronate ⇌ (4S)-4,6-Dihydroxy-2,5-dioxohexanoate  (cytosol)
   Genes: G-14833 or G-43933 or G7463

1031. _RXN_12171
   Phosphate + Linear maltodextrin → 1-O-phosphono-alpha-D-glucopyranose  (cytosol)
   Genes: G-12579

1032. _RXN_12190
   starch + H2O ⇌ Linear maltodextrin + Maltose + D-Glucose  (extracellular)
   Genes: G-12577

1033. _RXN_13614
   1-nonanecarboxylate + ATP + CoA → Decanoyl CoA + AMP + Diphosphate  (cytosol)
   Genes: G-15306 or G-15307

1034. _RXN_13615
   Decanoyl CoA + ETF-Oxidized + H+ → Trans-Dec-2-enoyl-CoA + ETF-Reduced  (cytosol)
   Genes: G-15308 or HS04089

1035. _RXN_13616
   Trans-Dec-2-enoyl-CoA + H2O → (S)-3-Hydroxydecanoyl-CoA  (cytosol)
   Genes: G-15310

1036. _RXN_12490
   (S)-3-Hydroxydecanoyl-CoA + NAD+ → 3-Oxodecanoyl-CoA + NADH + H+  (cytosol)
   Genes: G-15310

1037. _RXN_13617
   3-Oxodecanoyl-CoA + CoA → Octanoyl-CoA (n-C8:0CoA) + Acetyl-CoA  (cytosol)
   Genes: G-15309

1038. _DEOXYCYTIDINE_KINASE_RXN
   Deoxycytidine + ATP → DCMP + ADP  (cytosol)
   Genes: HS08100 or BSU00140 or AT1G72040

1039. _RXN_7913
   ATP + DCMP → ADP + DCDP  (cytosol)
   Genes: HS08663 or AT5G26667 or G-180 or EG11265

1040. _CYTIDEAM_RXN
   H+ + H2O + Deoxycytidine → Deoxyuridine + Ammonia  (cytosol)
   Genes: HS08334 or AT2G19570 or YLR245C or BSU25300 or EG10137

1041. _DURIDKI_RXN
   Deoxyuridine + ATP → H+ + DUMP + ADP  (cytosol)
   Genes: G-15530 or HS09420 or HS09657 or AT5G23070 or AT3G07800 or AT1G72040 or GJAJ-5254 or EG10994

1042. _ADENYL_KIN_RXN
   AMP + ATP → 2 ADP  (cytosol)
   Genes: HS07943 or YDR226W or AT5G60340 or EG10032

1043. _SYNEPHRINE_DEHYDRATASE_RXN
   (-)-4-hydroxy-alpha-[(methylamino)methyl]benzenemethanol → 4-Hydroxyphenylacetaldehyde + Mma  (cytosol)

1044. _OCTOPAMINE_DEHYDRATASE_RXN
   1-(4-Hydroxyphenyl)-2-aminoethanol → 4-Hydroxyphenylacetaldehyde + Ammonia  (cytosol)

1045. _RXN6666_4
   Dopamine + H2O + O2 → 3,4-Dihydroxyphenylacetaldehyde + Ammonia + Hydrogen peroxide  (cytosol)
   Genes: HS01798 or G-17923 or G-17924

1046. _RXN6666_5
   3,4-Dihydroxyphenylacetaldehyde + NAD+ + H2O → 2 H+ + 3-4-Dihydroxyphenylacetate + NADH  (cytosol)
   Genes: HS01061

1047. _RXN_5821
   Tyramine + O2 + H2O → 4-Hydroxyphenylacetaldehyde + Ammonia + Hydrogen peroxide  (cytosol)
   Genes: G-17923 or G-17924

1048. _GTP_CYCLOHYDRO_II_RXN
   GTP + 3 H2O → 2,5-Diamino-6-(ribosylamino)-4-(3H)-pyrimidinone 5'-phosphate + Formate + Diphosphate + 2 H+  (cytosol)
   Genes: YBL033C or AT5G64300 or G-34500 or G-58286 or EG11331

1049. _RXN_15730
   2,5-Diamino-6-(ribosylamino)-4-(3H)-pyrimidinone 5'-phosphate → Dihydroneopterin monophosphate + H2O  (cytosol)
   Genes: G-34499

1050. _RIBOFLAVINSYNDEAM_RXN
   H+ + H2O + 2,5-Diamino-6-(ribosylamino)-4-(3H)-pyrimidinone 5'-phosphate ⇌ 5-Amino-6-(5'-phosphoribosylamino)uracil + Ammonia  (cytosol)
   Genes: AT4G20960 or G-58287 or EG11321

1051. _RIBOFLAVINSYNREDUC_RXN
   5-Amino-6-(5'-phosphoribosylamino)uracil + NADPH + H+ ⇌ 5-Amino-6-(5'-phosphoribitylamino)uracil + NADP+  (cytosol)
   Genes: G-15493 or G-58287 or EG11321

1052. _RIBOPHOSPHAT_RXN
   5-Amino-6-(5'-phosphoribitylamino)uracil + H2O → 4-(1-D-Ribitylamino)-5-aminouracil + Phosphate  (cytosol)
   Genes: BSU04040 or G6442 or EG11202

1053. _RXN_9533
   (R)-3-Hydroxydodecanoyl-[acyl-carrier protein] ⇌ Trans-Dodec-2-enoyl-[acyl-carrier protein] + H2O  (cytosol)
   Genes: G185E-6762 or G-44009 or G66-33210 or EG11284

1054. _RXN_16614
   Trans-Dodec-2-enoyl-[acyl-carrier protein] ⇌ 3Z-dodec-3-enoyl-ACPs  (cytosol)
   Genes: G-44009

1055. _RXN0_5225
   N-(N-acetyl-4-O-(2-(acetylamino)-2-deoxy-beta-D-glucopyranosyl)-1,6-anhydro-beta-muramoyl)-L-alanyl-D-gamma-glutamyl-(6R)-6-carboxy-L-lysyl-D-alanine + H2O ⇌ N-Acetyl-D-glucosamine(anhydrous)N-Acetylmuramic acid + CPD0-1082  (cytosol)
   Genes: G-55111 or G6452 or EG10041

1056. _RXN0_5226
   N-Acetyl-D-glucosamine(anhydrous)N-Acetylmuramic acid + H2O ⇌ 2-Acetamido-2-deoxy-D-glucose + (2R)-2-{[(1R,2S,3R,4R,5R)-4-(acetylamino)-2-hydroxy-6,8-dioxabicyclo[3.2.1]oct-3-yl]oxy}propanoic acid  (cytosol)
   Genes: G-55108 or G6567

1057. _RXN0_4621
   (2R)-2-{[(1R,2S,3R,4R,5R)-4-(acetylamino)-2-hydroxy-6,8-dioxabicyclo[3.2.1]oct-3-yl]oxy}propanoic acid + ATP + H2O ⇌ H+ + N-acetylmuramate 6-phosphate + ADP  (cytosol)
   Genes: G-55107 or G6880

1058. _RXN0_4641
   N-acetylmuramate 6-phosphate + H2O → N-Acetyl-D-glucosamine 6-phosphate + D-Lactate  (cytosol)
   Genes: G7263

1059. _NAG6PDEACET_RXN
   N-Acetyl-D-glucosamine 6-phosphate + H2O → D-Glucosamine 6-phosphate + Acetate  (cytosol)
   Genes: G-9982 or G-14699 or EG10632

1060. _RXN0_6485
   H2O → CPD0-2350 + CPD0-2352  (cytosol)
   Genes: EG10859

1061. _RXN0_6481
   CPD0-2352 + Phosphate → CPD0-2354 + Ribonucleoside diphosphate  (cytosol)

1062. _RXN0_6483
   CPD0-2352 ⇌ CPD0-2354 + ribonucleoside 5'-monophosphate  (cytosol)
   Genes: EG11547 or EG10858

1063. _RXN0_6480
   CPD0-2354 + H2O → an uncharged tRNA + a tRNA fragment  (cytosol)
   Genes: EG10862 or EG30069

1064. _31265_RXN
   CPD0-2352 + H2O → CPD0-2353 + a tRNA fragment  (cytosol)
   Genes: EG10862 or EG30069

1065. _RXN0_6484
   CPD0-2353 → an uncharged tRNA + a nucleoside 5'-monophosphate  (cytosol)
   Genes: EG11547 or EG10858

1066. _RXN0_6479
   CPD0-2351 + H2O ⇌ CPD0-2352 + a nucleoside 5'-monophosphate  (cytosol)
   Genes: EG11620 or EG10743

1067. _RXN0_6482
   CPD0-2353 + Phosphate → an uncharged tRNA + Ribonucleoside diphosphate  (cytosol)

1068. _RXN0_6478
   H2O → CPD0-2350 + CPD0-2351  (cytosol)
   Genes: EG10859

1069. _RXN0_4222
   CPD0-2351 + H2O → CPD0-2354 + ribonucleoside 5'-monophosphate  (cytosol)
   Genes: G7175

1070. _RXN0_6732
   PHOSPHONOMETHYL GROUP + ATP → UXNHAIRVTPGNPL-KVTDHHQDSA-J + Adenine  (cytosol)
   Genes: EG10718 or EG10716 or EG10717 or EG10721

1071. _RXN0_6733
   UXNHAIRVTPGNPL-KVTDHHQDSA-J + H2O → 1-O-(methylphosphinato)-5-O-phosphonato-alpha-D-ribofuranose + Diphosphate + H+  (cytosol)
   Genes: EG10722

1072. _RXN_16685
   CPD-17927 ⇌ CPD-17985 + Di trans poly cis Undecaprenyl diphosphate + H+  (periplasm)

1073. _RXN_16691
   CPD-17969 ⇌ CPD-18809 + H+ + Di trans poly cis Undecaprenyl diphosphate  (periplasm)

1074. _RXN_16687
   CPD-17926 ⇌ CPD-17986 + Di trans poly cis Undecaprenyl diphosphate + H+  (periplasm)

1075. _RXN_16690
   CPD-17947 ⇌ CPD-17988 + Di trans poly cis Undecaprenyl diphosphate + H+  (periplasm)

1076. _RXN_16689
   CPD-17932 ⇌ CPD0-2579 + Di trans poly cis Undecaprenyl diphosphate + H+  (periplasm)

1077. _RXN_16688
   CPD-17968 ⇌ CPD-17987 + Di trans poly cis Undecaprenyl diphosphate + H+  (periplasm)

1078. _RXN_16649
   CPD-17927 + H2O ⇌ CPD-17926 + D-Alanine  (periplasm)
   Genes: EG10203 or EG10201 or EG11893 or EG12867 or EG10202 or EG10748 or EG10605 or G7265

1079. _RXN_16665
   CPD-17926 + Glycine ⇌ CPD-17969 + D-Alanine  (periplasm)
   Genes: EG11253

1080. _RXN_16664
   CPD-17926 + H2O ⇌ CPD-17968 + D-Alanine  (periplasm)
   Genes: EG11253

1081. _RXN_16660
   CPD-17926 + CPD-17931 ⇌ CPD-17947 + D-Alanine  (periplasm)
   Genes: EG11253 or G6904

1082. _RXN_16659
   CPD-17927 + CPD-17931 ⇌ CPD-17932 + D-Alanine  (periplasm)
   Genes: EG10748 or EG10605 or EG10341 or EG10606

1083. _RXNMETA_12672
   3'-phosphoadenosine 5'-{3-[(3R)-4-({3-[(2-{[3,8-dioxooct-5-enoyl]sulfanyl}ethyl)amino]-3-oxopropyl}amino)-3-hydroxy-2,2-dimethyl-4-oxobutyl] dihydrogen diphosphate} + NADP+ + H2O → 3-oxo-5,6-dehydrosuberyl-CoA + NADPH + 2 H+  (cytosol)
   Genes: G6708

1084. _RXNMETA_12671
   3'-phosphoadenosine 5'-{3-[(3R)-4-({3-[(2-{[3,8-dioxooct-5-enoyl]sulfanyl}ethyl)amino]-3-oxopropyl}amino)-3-hydroxy-2,2-dimethyl-4-oxobutyl] dihydrogen diphosphate} → 2-oxepin-2(3H)-ylideneacetyl-CoA + H2O  (cytosol)
   Genes: G6708

1085. _RXN0_6510
   2-(1,2-epoxy-1,2-dihydrophenyl)acetyl-CoA ⇌ 2-oxepin-2(3H)-ylideneacetyl-CoA  (cytosol)
   Genes: G-12262

1086. _RXN_9655
   (R)-3-Hydroxydecanoyl-[acyl-carrier protein] ⇌ Trans-Dec-2-enoyl-[acyl-carrier protein] + H2O  (cytosol)
   Genes: G185E-6762 or G-44021 or G66-33210 or EG11284 or EG10273

1087. _53314_RXN
   Trans-Dec-2-enoyl-[acyl-carrier protein] ⇌ Cis-delta-3-decenoyl-ACPs  (cytosol)
   Genes: G-44020 or G-44021 or HP0773 or EG10273

1088. _RXN1G_1151
   2 CPD1G-1353 ⇌ CPD1G-854 + (Glc)2  (periplasm)
   Genes: G185E-8100 or G185E-6081 or G185E-4246

1089. _RXN1G_1150
   2 CPD1G-1346 ⇌ CPD1G-853 + (Glc)2  (periplasm)
   Genes: G185E-8100 or G185E-6081 or G185E-4246

1090. _RXN1G_1149
   2 CPD1G-1345 ⇌ CPD1G-852 + (Glc)2  (periplasm)
   Genes: G185E-8100 or G185E-6081 or G185E-4246

1091. _AMP_DEPHOSPHORYLATION_RXN
   AMP + H2O → Adenosine + Phosphate  (cytosol)
   Genes: HS04074 or HS05981 or EG10727

1092. _TYROSINE__TRNA_LIGASE_RXN
   TRNA(Tyr) + L-Tyrosine + ATP ⇌ L-Tyrosyl-tRNA(Tyr) + Diphosphate + AMP  (cytosol)
   Genes: EG11043

1093. _LEUCINE__TRNA_LIGASE_RXN
   TRNA(Leu) + L-Leucine + ATP ⇌ L-Leucyl-tRNA(Leu) + Diphosphate + AMP  (cytosol)
   Genes: EG10532

1094. _BETA_GLUCURONID_RXN
   Acceptor beta-D-glucuronoside + H2O ⇌ D-Glucuronate + Alcohol  (cytosol)
   Genes: G-58340 or EG11055

1095. _RXN_14693
   D-Glucuronate ⇌ gluconuronate  (cytosol)

1096. _GLUCUROISOM_RXN
   gluconuronate ⇌ D-Fructuronate  (cytosol)
   Genes: G-15952 or G81

1097. _MANNONOXIDOREDUCT_RXN
   D-Fructuronate + NADH + H+ ⇌ D-Mannonate + NAD+  (cytosol)
   Genes: G-15947 or EG20248

1098. _MANNONDEHYDRAT_RXN
   D-Mannonate → H2O + 2-Dehydro-3-deoxy-D-gluconate  (cytosol)
   Genes: G-15948 or EG11066

1099. _111264_RXN
   L-Idonate + NAD+ ⇌ 5-Dehydro-D-gluconate + NADH + H+  (cytosol)
   Genes: G7893

1100. _AMINEPHEN_RXN
   Phenethylamine + O2 + H2O → Phenylacetaldehyde + Ammonia + Hydrogen peroxide  (cytosol)
   Genes: G-10406 or EG13139

1101. _PHENDEHYD_RXN
   Phenylacetaldehyde + H2O + NAD+ → Phenylacetic acid + NADH + 2 H+  (cytosol)
   Genes: G-11841 or G-38 or G-12088 or G-14769 or HS01061 or G7961

1102. _RXN_10819
   Phenylacetic acid + ATP + CoA ⇌ Phenylacetyl-CoA + AMP + Diphosphate  (cytosol)
   Genes: G-9384 or G-44233

1103. _RXN0_2042
   Phenylacetyl-CoA + O2 + NADPH + H+ ⇌ 2-(1,2-epoxy-1,2-dihydrophenyl)acetyl-CoA + NADP+ + H2O  (cytosol)
   Genes: G-12258 or G-12259 or G-12260 or G-12261 or G6710 or G6711 or G6709 or G6713

1104. _OHMETPYRKIN_RXN
   ATP + 4-Amino-5-hydroxymethyl-2-methylpyrimidine → H+ + ADP + 4-Amino-2-methyl-5-phosphomethylpyrimidine  (cytosol)
   Genes: AT1G22940 or BSU11710 or G3O-33466 or G3O-34143 or G7259 or G7135

1105. _UDPKIN_RXN
   UDP + ATP ⇌ UTP + ADP  (cytosol)
   Genes: HS04463 or HS00300 or AT4G09320 or YKL067W or EG10650 or EG10032

1106. _CYTIKIN_RXN
   Cytidine + ATP → CMP + ADP + H+  (cytosol)
   Genes: HS05429 or HS07003 or YNR012W or G-44363 or EG11701

1107. _CYTIDEAM2_RXN
   H+ + H2O + Cytidine → Uridine + Ammonia  (cytosol)
   Genes: AT2G19570 or HS08334 or YLR245C or BSU25300 or EG10137

1108. _URIDINE_NUCLEOSIDASE_RXN
   Uridine + H2O → D-Ribose + Uracil  (cytosol)
   Genes: AT2G36310 or YDR400W or EG11082 or EG12030 or G6358

1109. _ADDALT_RXN
   H+ + H2O + Deoxyadenosine → Ammonia + Deoxyinosine  (cytosol)
   Genes: HS02191 or EG10030

1110. _SULFATE_ADENYLYLTRANS_RXN
   H+ + Sulfate + ATP → Adenosine 5'-phosphosulfate + Diphosphate  (cytosol)
   Genes: YJR010W or AT3G22890 or AT4G14680 or AT5G43780 or AT1G19920 or G-9568 or G-9596 or G-12367 or G-12420 or G-12421 or HS07544 or HS06566 or G-18001 or G-18002 or EG10194 or EG10186

1111. _ADENYLYLSULFKIN_RXN
   Adenosine 5'-phosphosulfate + ATP ⇌ H+ + 3'-Phosphoadenylyl sulfate + ADP  (cytosol)
   Genes: YKL001C or AT2G14750 or AT4G39940 or HS07544 or HS06566 or EG10185

1112. _XYLISOM_RXN
   D-Xylose ⇌ D-Xylulose  (cytosol)
   Genes: G-14645 or EG11074

1113. _PYRIDOXKIN_RXN
   Pyridoxal + ATP → Pyridoxal 5'-phosphate + H+ + ADP  (cytosol)
   Genes: G-15543 or G-15544 or G3O-10 or HS08466 or G6879 or G7259

1114. _PYRAMKIN_RXN
   ATP + Pyridoxamine ⇌ H+ + ADP + Pyridoxamine 5'-phosphate  (cytosol)
   Genes: G3O-10 or HS08466 or G7259

1115. _PMPOXI_RXN
   O2 + H2O + Pyridoxamine 5'-phosphate → Ammonia + Hydrogen peroxide + Pyridoxal 5'-phosphate  (cytosol)
   Genes: G-15540 or YBR035C or HS03105 or EG11487

1116. _PNKIN_RXN
   ATP + Pyridoxine → H+ + ADP + Pyridoxine 5'-phosphate  (cytosol)
   Genes: G3O-10 or HS08466 or G7259

1117. _LACTALDDEHYDROG_RXN
   L-Lactaldehyde + NAD+ + H2O → L-Lactate + NADH + 2 H+  (cytosol)
   Genes: G-9416 or G-12540 or G-12538 or G-18013 or BSU31220 or EG10035

1118. _NAD_KIN_RXN
   NAD+ + ATP ⇌ H+ + NADP+ + ADP  (cytosol)
   Genes: AT3G21070 or AT1G21640 or G3O-31684 or G3O-30162 or G3O-34081 or HS00233 or EG12192

1119. _RXN_15838
   Nitrite + 2 H+ + a reduced c-type cytochrome → Nitric oxide + Cytochromes-C-Oxidized + H2O  (periplasm)
   Genes: G-250 Closed in the default model.

1120. _NITRIC_OXIDE_REDUCTASE_RXN
   2 a reduced c-type cytochrome + 2 Nitric oxide + 2 H+ → 2 Cytochromes-C-Oxidized + Nitrous oxide + H2O  (periplasm)
   Genes: G-15280 or G-15279 or G-15277 or G-15276 or G-15264 or G-15263 or G-15261 or G-15266 or G-15267 or G-253 or G-254

1121. _RXN_12130
   2 a reduced c-type cytochrome + Nitrous oxide + 2 H+ → 2 Cytochromes-C-Oxidized + Nitrogen + H2O  (periplasm)
   Genes: G-255 or G-80455

1122. _35217_RXN
   5-Hydroxyisourate + H2O → 5-Hydroxy-2-oxo-4-ureido-2,5-dihydro-1H-imidazole-5-carboxylate + H+  (cytosol)
   Genes: G-10283 or AT5G58220 or G-17773 or G7058

1123. _RXN_8506
   NAD+ + FADH2 ⇌ FAD + NADH + 2 H+  (cytosol)
   Genes: G-11234 or G-11526 or G-80420 or G-80421 or G-80422 or EG10334

1124. _ACYL_COA_DEHYDROGENASE_NADP__RXN
   Palmitoyl-CoA (n-C16:0CoA) → Acyl-CoA  (cytosol)

1125. _UREIDOGLYCOLATE_HYDROLASE_RXN
   2 H+ + H2O + (-)-Ureidoglycolate → 2 Ammonia + CO2 + Glyoxylate  (cytosol)
   Genes: AT5G43600

1126. _DM_ATP_cy
   ATP + H2O → ADP + Phosphate + H+  (cytosol)

1127. _ou_CH4
   Methane (_CH4_ou) → Methane (_CH4_ex)  (extracellular)

1128. _ou_METOH
   Methanol (_METOH_ou) ⇌ Methanol (_METOH_ex)  (extracellular)

1129. _ou_O2
   O2 (_OXYGEN_MOLECULE_ou) → O2 (_OXYGEN_MOLECULE_ex)  (extracellular)

1130. _ou_NO3
   Nitrate (_NITRATE_ou) → Nitrate (_NITRATE_ex)  (extracellular)

1131. _ou_Pi
   Phosphate (_Pi_ou) → Phosphate (_Pi_ex)  (extracellular)

1132. _ou_FE_2
   Fe2+ (_FE_2_ou) → Fe2+ (_FE_2_ex)  (extracellular)

1133. _ou_NA_
   Sodium (_NA__ou) → Sodium (_NA__ex)  (extracellular)

1134. _ou_MG_2
   Magnesium (_MG_2_ou) → Magnesium (_MG_2_ex)  (extracellular)

1135. _ou_CO_2
   Co2+ (_CO_2_ou) → Co2+ (_CO_2_ex)  (extracellular)

1136. _ou_CL_
   Chloride (_CL__ou) → Chloride (_CL__ex)  (extracellular)

1137. _ou_SO4
   Sulfate (_SULFATE_ou) → Sulfate (_SULFATE_ex)  (extracellular)

1138. _RXN_17391
   CPD-17989 → N-(N-acetyl-4-O-(2-(acetylamino)-2-deoxy-beta-D-glucopyranosyl)-1,6-anhydro-beta-muramoyl)-L-alanyl-D-gamma-glutamyl-(6R)-6-carboxy-L-lysyl-D-alanine  (periplasm)
   Genes: EG11373 or EG10950 or EG10246 or G7533 or G7410 or G7457 or G6622

1139. _ALKANE_1_MONOOXYGENASE_RXN
   CH3-[CH2]6-CH3 + O2 + 2 H+ + 2 Reduced rubredoxin ⇌ 1-Octanol + 2 Oxidized rubredoxin + H2O  (cytosol)
   Genes: G185E-7526 or G185E-7524 or G-109 or G-2904 or G-2902

1140. _RUBREDOXIN__NAD__REDUCTASE_RXN
   NADH + Oxidized rubredoxin ⇌ NAD+ + Reduced rubredoxin + H+  (cytosol)
   Genes: G-2906 or G-109